Biosynthesis of secondary metabolites - Pseudomonas aeruginosa B18 (part 2 of 3)
KEGG pathway sech01110
Organism: Pseudomonas aeruginosa B18 (Prokaryotes > Bacteria > other Gammaproteobacteria > Pseudomonas)
Genes are placed on KEGG's reference pathway by orthology. The organism may not use every step.

Cysteine biosynthesis, serine => cysteine (module M00021, complete in this genome):
2. O-Acetyl-L-serine + Hydrogen sulfide <=> L-Cysteine. O-Acetyl-L-serine + Hydrogen sulfide <=> L-Cysteine + Acetate (R00897, EC 2.5.1.47). Catalysed by cysteine synthase: B18_16955, B18_22425, B18_25995.

C5 isoprenoid biosynthesis, non-mevalonate pathway (module M00096, partly present):
1. D-Glyceraldehyde 3-phosphate + Pyruvate <=> 1-Deoxy-D-xylulose 5-phosphate. Pyruvate + D-Glyceraldehyde 3-phosphate <=> 1-Deoxy-D-xylulose 5-phosphate + CO2 (R05636, EC 2.2.1.7). Catalysed by 1-deoxy-D-xylulose-5-phosphate synthase: B18_03325.
2. 1-Deoxy-D-xylulose 5-phosphate <=> 2-C-Methyl-D-erythritol 4-phosphate. 2-C-Methyl-D-erythritol 4-phosphate + NADP+ <=> 1-Deoxy-D-xylulose 5-phosphate + NADPH + H+ (R05688, EC 1.1.1.267). Catalysed by 1-deoxy-D-xylulose-5-phosphate reductoisomerase: B18_01235.
3. 2-C-Methyl-D-erythritol 4-phosphate <=> 4-(Cytidine 5'-diphospho)-2-C-methyl-D-erythritol. 2-C-Methyl-D-erythritol 4-phosphate + CTP <=> 4-(Cytidine 5'-diphospho)-2-C-methyl-D-erythritol + Diphosphate (R05633, EC 2.7.7.60). Catalysed by 2-C-methyl-D-erythritol 4-phosphate cytidylyltransferase: B18_01150.
4. 4-(Cytidine 5'-diphospho)-2-C-methyl-D-erythritol <=> 2-Phospho-4-(cytidine 5'-diphospho)-2-C-methyl-D-erythritol. 4-(Cytidine 5'-diphospho)-2-C-methyl-D-erythritol + ATP <=> 2-Phospho-4-(cytidine 5'-diphospho)-2-C-methyl-D-erythritol + ADP (R05634, EC 2.7.1.148). Catalysed by 4-diphosphocytidyl-2-C-methyl-D-erythritol kinase: B18_12655.
5. 2-Phospho-4-(cytidine 5'-diphospho)-2-C-methyl-D-erythritol <=> 2-C-Methyl-D-erythritol 2,4-cyclodiphosphate. 2-Phospho-4-(cytidine 5'-diphospho)-2-C-methyl-D-erythritol <=> 2-C-Methyl-D-erythritol 2,4-cyclodiphosphate + CMP (R05637, EC 4.6.1.12). Catalysed by 2-C-methyl-D-erythritol 2,4-cyclodiphosphate synthase: B18_01120.
6. 2-C-Methyl-D-erythritol 2,4-cyclodiphosphate <=> 1-Hydroxy-2-methyl-2-butenyl 4-diphosphate. 2-C-Methyl-D-erythritol 2,4-cyclodiphosphate + 2 Reduced ferredoxin <=> 1-Hydroxy-2-methyl-2-butenyl 4-diphosphate + H2O + 2 Oxidized ferredoxin (R08689, EC 1.17.7.1). Catalysed by (E)-4-hydroxy-3-methylbut-2-enyl-diphosphate synthase: B18_02030. Alternatively: 1-Hydroxy-2-methyl-2-butenyl 4-diphosphate + H2O + Oxidized flavodoxin <=> 2-C-Methyl-D-erythritol 2,4-cyclodiphosphate + Reduced flavodoxin (R10859, EC 1.17.7.3). Catalysed by (E)-4-hydroxy-3-methylbut-2-enyl-diphosphate synthase: B18_02030.
7. 1-Hydroxy-2-methyl-2-butenyl 4-diphosphate <=> Isopentenyl diphosphate. 1-Hydroxy-2-methyl-2-butenyl 4-diphosphate + 2 Reduced ferredoxin + 2 H+ <=> Isopentenyl diphosphate + 2 Oxidized ferredoxin + H2O (R05884, EC 1.17.7.4). Catalysed by 4-hydroxy-3-methylbut-2-en-1-yl diphosphate reductase: B18_13240.
8. Isopentenyl diphosphate <=> Dimethylallyl diphosphate. Reaction R01123. No gene is listed for this step.

Lysine biosynthesis, DAP aminotransferase pathway, aspartate => lysine (module M00527, partly present):
1. L-Aspartate <=> 4-Phospho-L-aspartate. Reaction R00480 (B18_16170), as in step 1 of module M00018.
2. 4-Phospho-L-aspartate <=> L-Aspartate 4-semialdehyde. Reaction R02291 (B18_28575), as in step 2 of module M00018.
3. L-Aspartate 4-semialdehyde <=> (2S,4S)-4-Hydroxy-2,3,4,5-tetrahydrodipicolinate. L-Aspartate 4-semialdehyde + Pyruvate <=> (2S,4S)-4-Hydroxy-2,3,4,5-tetrahydrodipicolinate + H2O (R10147, EC 4.3.3.7). Catalysed by 4-hydroxy-tetrahydrodipicolinate synthase: B18_04085, B18_06795, B18_16680, B18_21320.
4. (2S,4S)-4-Hydroxy-2,3,4,5-tetrahydrodipicolinate <=> 2,3,4,5-Tetrahydrodipicolinate. 2,3,4,5-Tetrahydrodipicolinate + NAD+ + H2O <=> (2S,4S)-4-Hydroxy-2,3,4,5-tetrahydrodipicolinate + NADH + H+ (R04198, EC 1.17.1.8). Catalysed by 4-hydroxy-tetrahydrodipicolinate reductase: B18_12155. Alternatively: 2,3,4,5-Tetrahydrodipicolinate + NADP+ + H2O <=> (2S,4S)-4-Hydroxy-2,3,4,5-tetrahydrodipicolinate + NADPH + H+ (R04199, EC 1.17.1.8). Catalysed by 4-hydroxy-tetrahydrodipicolinate reductase: B18_12155.
5. 2,3,4,5-Tetrahydrodipicolinate <=> LL-2,6-Diaminoheptanedioate. Reaction R07613. No gene is listed for this step.
6. LL-2,6-Diaminoheptanedioate <=> meso-2,6-Diaminoheptanedioate (R02735, EC 5.1.1.7). Catalysed by diaminopimelate epimerase: B18_09405.
7. meso-2,6-Diaminoheptanedioate <=> L-Lysine. meso-2,6-Diaminoheptanedioate <=> L-Lysine + CO2 (R00451, EC 4.1.1.20). Catalysed by diaminopimelate decarboxylase: B18_09410.

Glyoxylate cycle (module M00012, partly present):
1. Acetyl-CoA + Oxaloacetate <=> Citrate. Citrate + CoA <=> Acetyl-CoA + H2O + Oxaloacetate (R00351, EC 2.3.3.1, 2.3.3.5). Catalysed by citrate synthase: B18_19685; 2-methylcitrate synthase: B18_15580.
2. Citrate <=> cis-Aconitate. Citrate <=> cis-Aconitate + H2O (R01325, EC 4.2.1.3). Catalysed by aconitate hydratase: B18_19590; aconitate hydratase 2 / 2-methylisocitrate dehydratase: B18_20760.
3. cis-Aconitate <=> Isocitrate. Isocitrate <=> cis-Aconitate + H2O (R01900, EC 4.2.1.3). Catalysed by aconitate hydratase: B18_19590; aconitate hydratase 2 / 2-methylisocitrate dehydratase: B18_20760.
4. Isocitrate <=> Glyoxylate. Isocitrate <=> Succinate + Glyoxylate (R00479, EC 4.1.3.1). Catalysed by isocitrate/methylisocitrate lyase: B18_25610.
5. Acetyl-CoA + Glyoxylate <=> (S)-Malate. (S)-Malate + CoA <=> Acetyl-CoA + H2O + Glyoxylate (R00472, EC 2.3.3.9). Catalysed by malate synthase: B18_05455.
6. (S)-Malate <=> Oxaloacetate. Reaction R00342. No gene is listed for this step.

Trehalose biosynthesis, D-glucose-1P => trehalose (module M00565, partly present):
1. D-Glucose 1-phosphate <=> ADP-glucose. Reaction R00948. No gene is listed for this step.
2. ADP-glucose <=> Amylose. ADP-glucose + Amylose <=> ADP + Amylose (R02421, EC 2.4.1.21). Catalysed by starch synthase: B18_22755.
3. Amylose <=> Starch (R02110, EC 2.4.1.18). Catalysed by 1,4-alpha-glucan branching enzyme: B18_22695.
4. Starch <=> Maltodextrin. Starch + n H2O <=> (n+1) Maltodextrin (R11261, EC 3.2.1.68). Catalysed by isoamylase: B18_22730.
5. Maltodextrin <=> 1-alpha-D-[(1->4)-alpha-D-Glucosyl](n-1)-alpha-D-glucopyranoside (R01824, EC 5.4.99.15). Catalysed by (1->4)-alpha-D-glucan 1-alpha-D-glucosylmutase: B18_22740.
6. 1-alpha-D-[(1->4)-alpha-D-Glucosyl](n-1)-alpha-D-glucopyranoside <=> alpha,alpha-Trehalose. 1-alpha-D-[(1->4)-alpha-D-Glucosyl](n-1)-alpha-D-glucopyranoside + H2O <=> alpha,alpha-Trehalose + Maltodextrin (R11256, EC 3.2.1.141). Catalysed by maltooligosyltrehalose trehalohydrolase: B18_22750.

Ornithine-ammonia cycle (module M00978, partly present):
1. Ammonia <=> L-Glutamine. ATP + L-Glutamate + Ammonia <=> ADP + Orthophosphate + L-Glutamine (R00253, EC 6.3.1.2). Catalysed by glutamine synthetase: B18_06405, B18_06415, B18_08150, B18_08220, B18_10250, B18_19610, B18_22100, B18_29785.
2. L-Glutamine <=> Carbamoyl phosphate. 2 ATP + L-Glutamine + HCO3- + H2O <=> 2 ADP + Orthophosphate + L-Glutamate + Carbamoyl phosphate (R00575, EC 6.3.5.5). Catalysed by carbamoyl-phosphate synthase large subunit: B18_12170; carbamoyl-phosphate synthase small subunit: B18_12160.
3. Carbamoyl phosphate <=> L-Citrulline. Carbamoyl phosphate + L-Ornithine <=> Orthophosphate + L-Citrulline (R01398, EC 2.1.3.3). Catalysed by ornithine carbamoyltransferase: B18_00650, B18_09965.
4. L-Citrulline <=> N-(L-Arginino)succinate. ATP + L-Citrulline + L-Aspartate <=> AMP + Diphosphate + N-(L-Arginino)succinate (R01954, EC 6.3.4.5). Catalysed by argininosuccinate synthase: B18_00590.
5. N-(L-Arginino)succinate <=> L-Arginine. N-(L-Arginino)succinate <=> Fumarate + L-Arginine (R01086, EC 4.3.2.1). Catalysed by argininosuccinate lyase: B18_09480.
6. L-Arginine <=> CO2 + Ammonia. Reaction R13308. No gene is listed for this step.

C10-C20 isoprenoid biosynthesis, bacteria (module M00364, partly present):
1. Dimethylallyl diphosphate + Isopentenyl diphosphate <=> Geranyl diphosphate. Dimethylallyl diphosphate + Isopentenyl diphosphate <=> Diphosphate + Geranyl diphosphate (R01658, EC 2.5.1.1). Catalysed by geranylgeranyl diphosphate synthase, type II: B18_03320.
2. Geranyl diphosphate + Isopentenyl diphosphate <=> trans,trans-Farnesyl diphosphate. Geranyl diphosphate + Isopentenyl diphosphate <=> Diphosphate + trans,trans-Farnesyl diphosphate (R02003, EC 2.5.1.10). Catalysed by geranylgeranyl diphosphate synthase, type II: B18_03320.
3. trans,trans-Farnesyl diphosphate + Isopentenyl diphosphate <=> Geranylgeranyl diphosphate. trans,trans-Farnesyl diphosphate + Isopentenyl diphosphate <=> Diphosphate + Geranylgeranyl diphosphate (R02061, EC 2.5.1.29). Catalysed by geranylgeranyl diphosphate synthase, type II: B18_03320.

Further reactions:
3-Oxo-OPC8-CoA <=> OPC6-CoA. OPC6-CoA + Acetyl-CoA <=> CoA + 3-Oxo-OPC8-CoA (R07891, EC 2.3.1.16). Catalysed by acetyl-CoA acyltransferase: B18_00325, B18_27665, B18_28040.
3-Oxo-OPC6-CoA <=> OPC4-CoA. OPC4-CoA + Acetyl-CoA <=> CoA + 3-Oxo-OPC6-CoA (R07895, EC 2.3.1.16). Catalysed by acetyl-CoA acyltransferase: B18_00325, B18_27665, B18_28040.
3-Oxo-OPC4-CoA <=> (+)-7-Isojasmonic acid CoA. (+)-7-Isojasmonic acid CoA + Acetyl-CoA <=> CoA + 3-Oxo-OPC4-CoA (R07899, EC 2.3.1.16). Catalysed by acetyl-CoA acyltransferase: B18_00325, B18_27665, B18_28040.
Acetyl-CoA <=> Acetoacetyl-CoA. 2 Acetyl-CoA <=> CoA + Acetoacetyl-CoA (R00238, EC 2.3.1.16, 2.3.1.9). Catalysed by acetyl-CoA C-acetyltransferase: B18_02665, B18_12020, B18_20505, B18_21905, B18_24850; acetyl-CoA acyltransferase: B18_00325, B18_27665, B18_28040.
trans-Anhydromevalonate 5-phosphate <=> Isopentenyl phosphate. trans-Anhydromevalonate 5-phosphate <=> Isopentenyl phosphate + CO2 (R12895, EC 4.1.1.126). Catalysed by flavin prenyltransferase: B18_03130.
Chorismate <=> Isochorismate (R01717, EC 5.4.4.2). Catalysed by salicylate biosynthesis isochorismate synthase: B18_04300.
1,4-Dihydroxy-2-naphthoyl-CoA <=> 1,4-Dihydroxy-2-naphthoate. 1,4-Dihydroxy-2-naphthoyl-CoA + H2O <=> 1,4-Dihydroxy-2-naphthoate + CoA (R07262, EC 3.1.2.28). Catalysed by 1,4-dihydroxy-2-naphthoyl-CoA hydrolase: B18_19875.
2-Phosphoglycolate <=> Glycolate. 2-Phosphoglycolate + H2O <=> Glycolate + Orthophosphate (R01334, EC 3.1.3.18). Catalysed by phosphoglycolate phosphatase: B18_04815, B18_07560, B18_27840.
Glycolate + Oxygen <=> Glyoxylate + Hydrogen peroxide (R00475, EC 1.1.3.15). Catalysed by glycolate dehydrogenase FAD-linked subunit: B18_09020; glycolate dehydrogenase FAD-binding subunit: B18_09025; glycolate dehydrogenase iron-sulfur subunit: B18_09030.
Hydrogen peroxide <=> Oxygen. 2 Hydrogen peroxide <=> Oxygen + 2 H2O (R00009, EC 1.11.1.6). Catalysed by catalase: B18_04325, B18_12950, B18_22660.
Glyoxylate + L-Glutamate <=> 2-Oxoglutarate + Glycine. Glycine + 2-Oxoglutarate <=> Glyoxylate + L-Glutamate (R00372, EC 2.6.1.-). Catalysed by 2-aminoadipate transaminase: B18_20060.
Glycine <=> L-Serine. 5,10-Methylenetetrahydrofolate + Glycine + H2O <=> Tetrahydrofolate + L-Serine (R00945, EC 2.1.2.1). Catalysed by glycine hydroxymethyltransferase: B18_08690, B18_13005, B18_24305.
Hydroxypyruvate <=> D-Glycerate. D-Glycerate + NAD+ <=> Hydroxypyruvate + NADH + H+ (R01388, EC 1.1.1.29, 1.1.1.81). Catalysed by glycerate dehydrogenase: B18_12880; glyoxylate/hydroxypyruvate/2-ketogluconate reductase: B18_02520.
Hydroxypyruvate <=> D-Glycerate. D-Glycerate + NADP+ <=> Hydroxypyruvate + NADPH + H+ (R01392, EC 1.1.1.79, 1.1.1.81). Catalysed by glyoxylate/hydroxypyruvate/2-ketogluconate reductase: B18_02520.
Glycine <=> Ammonia. Glycine + Tetrahydrofolate + NAD+ <=> 5,10-Methylenetetrahydrofolate + Ammonia + CO2 + NADH + H+ (R01221, EC 1.4.1.27). Catalysed by glycine cleavage system P protein (glycine dehydrogenase): B18_09740, B18_24310; dihydrolipoyl dehydrogenase: B18_11720, B18_19720, B18_23325; glycine cleavage system T protein (aminomethyltransferase): B18_09730, B18_24295; glycine cleavage system H protein: B18_09735, B18_11965, B18_24315.
Demethylmenaquinol <=> Menaquinol. Demethylmenaquinol + S-Adenosyl-L-methionine <=> Menaquinol + S-Adenosyl-L-homocysteine (R09736, EC 2.1.1.163). Catalysed by demethylmenaquinone methyltransferase / 2-methoxy-6-polyprenyl-1,4-benzoquinol methylase: B18_10525.
3,4-Dihydroxy-L-phenylalanine <=> 4,5-seco-Dopa. 3,4-Dihydroxy-L-phenylalanine + Oxygen <=> 4,5-seco-Dopa (R08836, EC 1.13.11.-). Catalysed by 4,5-DOPA dioxygenase extradiol: B18_27150.
D-Fructose 6-phosphate <=> D-Mannose 6-phosphate. D-Mannose 6-phosphate <=> D-Fructose 6-phosphate (R00772, EC 5.3.1.8). Catalysed by mannose-1-phosphate guanylyltransferase / mannose-6-phosphate isomerase: B18_00720, B18_08495, B18_23230.
D-Mannose 6-phosphate <=> D-Mannose 1-phosphate (R01818, EC 5.4.2.8). Catalysed by phosphomannomutase / phosphoglucomutase: B18_09185.
D-Mannose 1-phosphate <=> GDP-mannose. GTP + D-Mannose 1-phosphate <=> Diphosphate + GDP-mannose (R00885, EC 2.7.7.13). Catalysed by mannose-1-phosphate guanylyltransferase / mannose-6-phosphate isomerase: B18_00720, B18_08495, B18_23230.
Indoleglycerol phosphate <=> Indole. Indoleglycerol phosphate <=> Indole + D-Glyceraldehyde 3-phosphate (R02340, EC 4.2.1.20). Catalysed by tryptophan synthase alpha chain: B18_07730; tryptophan synthase beta chain: B18_07725.
L-Methionine <=> S-Adenosyl-L-methionine. Orthophosphate + Diphosphate + S-Adenosyl-L-methionine <=> ATP + L-Methionine + H2O (R00177, EC 2.5.1.6). Catalysed by S-adenosylmethionine synthetase: B18_05135.
L-4-Hydroxyphenylglycine + L-Arginine + L-Serine <=> Nocardicin G. 5 ATP + 3 L-4-Hydroxyphenylglycine + L-Arginine + L-Serine + H2O <=> 5 AMP + 5 Diphosphate + Nocardicin G + L-4-Hydroxyphenylglycyl-L-arginine (R10880). Catalysed by MbtH protein: B18_24140.
Siroheme <=> 12,18-Didecarboxysiroheme. Siroheme <=> 12,18-Didecarboxysiroheme + 2 CO2 (R12000, EC 4.1.1.111). Catalysed by siroheme decarboxylase: B18_05295, B18_05300, B18_05305, B18_05310.
L-Arogenate <=> L-Phenylalanine. L-Arogenate <=> L-Phenylalanine + H2O + CO2 (R00691, EC 4.2.1.51, 4.2.1.91). Catalysed by cyclohexadienyl dehydratase: B18_00430; chorismate mutase / prephenate dehydratase: B18_28800.
3-Dehydroshikimate <=> 3,4-Dihydroxybenzoate. 3-Dehydroshikimate <=> 3,4-Dihydroxybenzoate + H2O (R01627, EC 4.2.1.118). Catalysed by 3-dehydroshikimate dehydratase: B18_06700.
L-Glutamate + L-Cysteine => gamma-L-Glutamyl-L-cysteine. ATP + L-Glutamate + L-Cysteine <=> ADP + Orthophosphate + gamma-L-Glutamyl-L-cysteine (R00894, EC 6.3.2.2). Catalysed by glutamate---cysteine ligase: B18_09790.
trans,trans-Farnesyl diphosphate <=> di-trans,poly-cis-Undecaprenyl diphosphate. trans,trans-Farnesyl diphosphate + 8 Isopentenyl diphosphate <=> di-trans,poly-cis-Undecaprenyl diphosphate + 8 Diphosphate (R06447, EC 2.5.1.31). Catalysed by undecaprenyl diphosphate synthase: B18_01245.
trans,trans-Farnesyl diphosphate <=> all-trans-Octaprenyl diphosphate. trans,trans-Farnesyl diphosphate + 5 Isopentenyl diphosphate <=> all-trans-Octaprenyl diphosphate + 5 Diphosphate (R09248, EC 2.5.1.90). Catalysed by octaprenyl-diphosphate synthase: B18_13180.
Acyl-carrier protein + Malonyl-CoA <=> Malonyl-[acyl-carrier protein]. Malonyl-CoA + Acyl-carrier protein <=> CoA + Malonyl-[acyl-carrier protein] (R01626, EC 2.3.1.39). Catalysed by [acyl-carrier-protein] S-malonyltransferase: B18_27810.
Acetyl-CoA <=> Malonyl-CoA. ATP + Acetyl-CoA + HCO3- <=> ADP + Orthophosphate + Malonyl-CoA (R00742, EC 6.4.1.2). Catalysed by acetyl-CoA carboxylase, biotin carboxylase subunit: B18_05395, B18_11620; acetyl-CoA carboxylase carboxyl transferase subunit alpha: B18_01180; acetyl-CoA carboxylase carboxyl transferase subunit beta: B18_28550; acetyl-CoA carboxylase biotin carboxyl carrier protein: B18_05400, B18_11625.
Acetaldehyde <=> Acetate. Acetaldehyde + NAD+ + H2O <=> Acetate + NADH + H+ (R00710, EC 1.2.1.3). Catalysed by aldehyde dehydrogenase (NAD+): B18_11365.
Acetate <=> Acetyl-CoA. ATP + Acetate + CoA <=> AMP + Diphosphate + Acetyl-CoA (R00235, EC 6.2.1.1). Catalysed by acetyl-CoA synthetase: B18_12290, B18_16085, B18_24860.
Propanoyl-CoA + Acetyl-CoA <=> 2-Methylacetoacetyl-CoA. Propanoyl-CoA + Acetyl-CoA <=> CoA + 2-Methylacetoacetyl-CoA (R00927, EC 2.3.1.16). Catalysed by acetyl-CoA acyltransferase: B18_00325, B18_27665, B18_28040.
cis-beta-D-Glucosyl-2-hydroxycinnamate <=> cis-2-Hydroxycinnamate. cis-beta-D-Glucosyl-2-hydroxycinnamate + H2O <=> cis-2-Hydroxycinnamate + D-Glucose (R04998, EC 3.2.1.21). Catalysed by beta-glucosidase: B18_20450; beta-glucosidase: B18_11210.
Acetaldehyde <=> Acetate. Acetaldehyde + NADP+ + H2O <=> Acetate + NADPH + H+ (R00711, EC 1.2.1.-). Catalysed by aldehyde dehydrogenase: B18_03145, B18_21820.
Malonyl-CoA <=> Dodecanoyl-[acyl-carrier protein]. Malonyl-CoA + Acetyl-CoA <=> Dodecanoyl-[acyl-carrier protein] (R11671). Catalysed by 3-oxoacyl-[acyl-carrier protein] reductase: B18_03550, B18_06975, B18_08140, B18_12015, B18_14405, B18_19120, B18_27805; enoyl-[acyl-carrier protein] reductase I: B18_20895; [acyl-carrier-protein] S-malonyltransferase: B18_27810.
4-Hydroxybenzoyl-CoA <=> 4-Hydroxybenzoate. 4-Hydroxybenzoyl-CoA + H2O <=> 4-Hydroxybenzoate + CoA (R01301, EC 3.1.2.23). Catalysed by 4-hydroxybenzoyl-CoA thioesterase: B18_16520.
L-Aspartate <=> Oxaloacetate. L-Aspartate + 2-Oxoglutarate <=> Oxaloacetate + L-Glutamate (R00355, EC 2.6.1.1). Catalysed by aspartate aminotransferase: B18_16000.
Oxaloacetate <=> Phosphoenolpyruvate. ATP + Oxaloacetate <=> ADP + Phosphoenolpyruvate + CO2 (R00341, EC 4.1.1.49). Catalysed by phosphoenolpyruvate carboxykinase (ATP): B18_09845.
Pyruvate <=> Phosphoenolpyruvate. ATP + Pyruvate + H2O <=> AMP + Phosphoenolpyruvate + Orthophosphate (R00199, EC 2.7.9.2). Catalysed by pyruvate, water dikinase: B18_20675.
Pyruvate <=> Phosphoenolpyruvate. ATP + Pyruvate <=> ADP + Phosphoenolpyruvate (R00200, EC 2.7.1.40). Catalysed by pyruvate kinase: B18_14715, B18_19265.
Pyruvate <=> Acetyl-CoA. Pyruvate + CoA + NAD+ <=> Acetyl-CoA + CO2 + NADH + H+ (R00209, EC 1.2.1.104). Catalysed by pyruvate dehydrogenase E1 component: B18_10765; dihydrolipoyl dehydrogenase: B18_11720, B18_19720, B18_23325; pyruvate dehydrogenase E2 component (dihydrolipoyllysine-residue acetyltransferase): B18_03875, B18_10760.
4-Coumarate <=> 4-Hydroxystyrene. 4-Coumarate <=> 4-Hydroxystyrene + CO2 (R02952, EC 4.1.1.102). Catalysed by flavin prenyltransferase: B18_03130.
Dopamine <=> 3,4-Dihydroxyphenylacetaldehyde. Dopamine + H2O + Oxygen <=> 3,4-Dihydroxyphenylacetaldehyde + Ammonia + Hydrogen peroxide (R04300, EC 1.4.3.4). Catalysed by monoamine oxidase: B18_05760.
L-Tyrosine <=> 3-(4-Hydroxyphenyl)pyruvate. L-Tyrosine + 2-Oxoglutarate <=> 3-(4-Hydroxyphenyl)pyruvate + L-Glutamate (R00734, EC 2.6.1.1, 2.6.1.57, 2.6.1.9). Catalysed by aspartate aminotransferase: B18_16000; histidinol-phosphate aminotransferase: B18_14115, B18_24735, B18_28795; aromatic-amino-acid transaminase: B18_28705.
Dimethylallyl diphosphate <=> tRNA containing 6-isopentenyladenosine. Dimethylallyl diphosphate + tRNA adenine <=> Diphosphate + tRNA containing 6-isopentenyladenosine (R01122, EC 2.5.1.75). Catalysed by tRNA dimethylallyltransferase: B18_11120.
Dimethylallyl diphosphate <=> 1-Hydroxy-2-methyl-2-butenyl 4-diphosphate. Dimethylallyl diphosphate + 2 Oxidized ferredoxin + H2O <=> 1-Hydroxy-2-methyl-2-butenyl 4-diphosphate + 2 Reduced ferredoxin + 2 H+ (R08210, EC 1.17.7.4). Catalysed by 4-hydroxy-3-methylbut-2-en-1-yl diphosphate reductase: B18_13240.
Menaquinone <=> Menaquinol. Menaquinone + H+ + NADH <=> Menaquinol + NAD+ (R02964, EC 1.6.5.2). Catalysed by NAD(P)H dehydrogenase (quinone): B18_10970, B18_15910, B18_17800, B18_17805; NAD(P)H dehydrogenase (quinone): B18_16420.
(1R,6R)-1,4,5,5a,6,9-Hexahydrophenazine-1,6-dicarboxylate <=> (1R,10aS)-1,4,10,10a-Tetrahydrophenazine-1,6-dicarboxylate. (1R,6R)-1,4,5,5a,6,9-Hexahydrophenazine-1,6-dicarboxylate + Oxygen <=> (1R,10aS)-1,4,10,10a-Tetrahydrophenazine-1,6-dicarboxylate + Hydrogen peroxide (R11489, EC 1.10.3.16). Catalysed by dihydrophenazinedicarboxylate synthase: B18_04225, B18_21415.
(1R,10aS)-1,4,10,10a-Tetrahydrophenazine-1,6-dicarboxylate <=> (5aS)-5,5a-Dihydrophenazine-1,6-dicarboxylate. (1R,10aS)-1,4,10,10a-Tetrahydrophenazine-1,6-dicarboxylate + Oxygen <=> (5aS)-5,5a-Dihydrophenazine-1,6-dicarboxylate + Hydrogen peroxide (R11490, EC 1.10.3.16). Catalysed by dihydrophenazinedicarboxylate synthase: B18_04225, B18_21415.
Phenazine-1-carboxylate <=> 1-Hydroxyphenazine. Phenazine-1-carboxylate + NADH + Oxygen + H+ <=> 1-Hydroxyphenazine + NAD+ + CO2 + H2O (R11578, EC 1.14.13.218). Catalysed by 5-methylphenazine-1-carboxylate 1-monooxygenase: B18_04230.
2,3-Dihydroxybenzoate <=> Enterochelin. 6 ATP + 3 2,3-Dihydroxybenzoate + 3 L-Serine <=> Enterochelin + 6 AMP + 6 Diphosphate (R07644, EC 6.3.2.14). Catalysed by enterobactin synthetase component D / holo-[acyl-carrier protein] synthase: B18_17505.
Isochorismate <=> Salicylate. Isochorismate <=> Salicylate + Pyruvate (R06602, EC 4.2.99.21). Catalysed by isochorismate pyruvate lyase: B18_04295.
Phylloquinol <=> Phylloquinone. Phylloquinone + NADH + H+ <=> Phylloquinol + NAD+ (R03816, EC 1.6.5.2). Catalysed by NAD(P)H dehydrogenase (quinone): B18_10970, B18_15910, B18_17800, B18_17805; NAD(P)H dehydrogenase (quinone): B18_16420.
Diacetyl <=> (S)-Acetoin. Diacetyl + NADH + H+ <=> (S)-Acetoin + NAD+ (R09078, EC 1.1.1.304). Catalysed by meso-butanediol dehydrogenase / (S,S)-butanediol dehydrogenase / diacetyl reductase: B18_03855.
L-Valine <=> 3-Methyl-2-oxobutanoic acid. L-Valine + Pyruvate <=> 3-Methyl-2-oxobutanoic acid + L-Alanine (R01215, EC 2.6.1.66). Catalysed by alanine-synthesizing transaminase: B18_27095.
L-Valine <=> 3-Methyl-2-oxobutanoic acid. L-Valine + H2O + NAD+ <=> 3-Methyl-2-oxobutanoic acid + Ammonia + NADH + H+ (R01434, EC 1.4.1.9). Catalysed by leucine dehydrogenase: B18_00145.
L-Isoleucine <=> (S)-3-Methyl-2-oxopentanoic acid. L-Isoleucine + NAD+ + H2O <=> (S)-3-Methyl-2-oxopentanoic acid + Ammonia + NADH + H+ (R02196, EC 1.4.1.9). Catalysed by leucine dehydrogenase: B18_00145.
2-Oxoglutarate <=> Succinyl-CoA. 2-Oxoglutarate + CoA + NAD+ <=> Succinyl-CoA + CO2 + NADH + H+ (R08549, EC 1.2.1.105). Catalysed by 2-oxoglutarate dehydrogenase E1 component: B18_19710; dihydrolipoyl dehydrogenase: B18_11720, B18_19720, B18_23325; 2-oxoglutarate dehydrogenase E2 component (dihydrolipoamide succinyltransferase): B18_19715.
L-Glutamate <=> 2-Oxoglutarate. 2 L-Glutamate + NADP+ <=> L-Glutamine + 2-Oxoglutarate + NADPH + H+ (R00114, EC 1.4.1.13). Catalysed by glutamate synthase (NADPH) large chain: B18_10660; glutamate synthase (NADPH) small chain: B18_10665.
L-Glutamate <=> L-Glutamyl 5-phosphate. ATP + L-Glutamate <=> ADP + L-Glutamyl 5-phosphate (R00239, EC 2.7.2.11). Catalysed by glutamate 5-kinase: B18_13200.
L-Glutamate <=> N-Acetyl-L-glutamate. Acetyl-CoA + L-Glutamate <=> CoA + N-Acetyl-L-glutamate (R00259, EC 2.3.1.1). Catalysed by glutamate N-acetyltransferase / amino-acid N-acetyltransferase: B18_14340; amino-acid N-acetyltransferase: B18_09785; N-acetylglutamate synthase: B18_13375.
N-Acetyl-L-glutamate <=> N-Acetyl-L-glutamate 5-phosphate. ATP + N-Acetyl-L-glutamate <=> ADP + N-Acetyl-L-glutamate 5-phosphate (R02649, EC 2.7.2.8). Catalysed by acetylglutamate kinase: B18_09180.
L-Glutamate + L-Aspartate 4-semialdehyde <=> 2-Oxoglutarate + L-2,4-Diaminobutanoate (R06977, EC 2.6.1.76). Catalysed by diaminobutyrate-2-oxoglutarate transaminase: B18_23070, B18_24145.
Uroporphyrinogen I <=> Coproporphyrinogen I. Uroporphyrinogen I <=> Coproporphyrinogen I + 4 CO2 (R04972, EC 4.1.1.37). Catalysed by uroporphyrinogen decarboxylase: B18_10670.
Protoporphyrin <=> Magnesium protoporphyrin. ATP + Protoporphyrin + Magnesium cation + H2O <=> ADP + Orthophosphate + Magnesium protoporphyrin + 2 H+ (R03877, EC 6.6.1.1). Catalysed by magnesium chelatase subunit I: B18_27675.
Heme <=> Heme O. Heme + H2O + trans,trans-Farnesyl diphosphate <=> Heme O + Diphosphate (R07411, EC 2.5.1.141). Catalysed by heme o synthase: B18_07320, B18_18345.
Heme O <=> Heme A. Heme O + H2O + 2 Acceptor <=> Heme A + 2 Reduced acceptor (R07412, EC 1.17.99.9). Catalysed by heme a synthase: B18_07325.
Heme <=> Biliverdin-IX-delta. Heme + 3 Reduced acceptor + 3 Oxygen <=> Biliverdin-IX-delta + CO + Fe2+ + 3 Acceptor + 3 H2O (R11816, EC 1.14.99.58). Catalysed by heme oxygenase (biliverdin-IX-beta and delta-forming): B18_15010; heme oxygenase (biliverdin-IX-beta and delta-forming): B18_14410.
3-Phospho-D-glycerate <=> 3-Phospho-D-glyceroyl phosphate. ATP + 3-Phospho-D-glycerate <=> ADP + 3-Phospho-D-glyceroyl phosphate (R01512, EC 2.7.2.3). Catalysed by phosphoglycerate kinase: B18_05105.
3-Phospho-D-glycerate <=> 3-Phosphonooxypyruvate. 3-Phospho-D-glycerate + NAD+ <=> 3-Phosphonooxypyruvate + NADH + H+ (R01513, EC 1.1.1.95). Catalysed by D-3-phosphoglycerate dehydrogenase / 2-oxoglutarate reductase: B18_06305.
Glycine <=> Hydrogen cyanide. Glycine + 2 Acceptor <=> Hydrogen cyanide + CO2 + 2 Reduced acceptor (R05704, EC 1.4.99.5). Catalysed by hydrogen cyanide synthase HcnA: B18_22880; hydrogen cyanide synthase HcnB: B18_22885; hydrogen cyanide synthase HcnC: B18_22890.
L-Serine <=> Pyruvate. L-Serine <=> Pyruvate + Ammonia (R00220, EC 4.3.1.17, 4.3.1.19). Catalysed by L-serine dehydratase: B18_08875, B18_24300; threonine dehydratase: B18_06225, B18_15900, B18_18370.
L-Serine <=> O-Phospho-L-serine. O-Phospho-L-serine + H2O <=> L-Serine + Orthophosphate (R00582, EC 3.1.3.3). Catalysed by phosphoserine phosphatase: B18_11045; phosphoserine / homoserine phosphotransferase: B18_20610.
O-Phospho-L-serine <=> 3-Phosphonooxypyruvate. O-Phospho-L-serine + 2-Oxoglutarate <=> 3-Phosphonooxypyruvate + L-Glutamate (R04173, EC 2.6.1.52). Catalysed by phosphoserine aminotransferase: B18_28805.
L-Serine <=> L-Cysteine. L-Serine + Hydrogen sulfide <=> L-Cysteine + H2O (R00891, EC 4.2.1.22). Catalysed by cystathionine beta-synthase: B18_05870.
L-Serine <=> L-Cystathionine. L-Serine + L-Homocysteine <=> L-Cystathionine + H2O (R01290, EC 4.2.1.22). Catalysed by cystathionine beta-synthase: B18_05870.
L-Cystathionine <=> L-Cysteine. L-Cystathionine + H2O <=> L-Cysteine + Ammonia + 2-Oxobutanoate (R01001, EC 4.4.1.1). Catalysed by cystathionine gamma-lyase: B18_05865.
L-Homocysteine <=> L-Methionine. 5-Methyltetrahydrofolate + L-Homocysteine <=> Tetrahydrofolate + L-Methionine (R00946, EC 2.1.1.13). Catalysed by 5-methyltetrahydrofolate--homocysteine methyltransferase: B18_21090.
2-(2'-Methylthio)ethylmalic acid <=> 3-(2'-Methylthio)ethylmalic acid (R08620, EC 4.2.1.170). Catalysed by 3-isopropylmalate/(R)-2-methylmalate dehydratase large subunit: B18_28595.
2-Oxo-5-methylthiopentanoic acid <=> Homomethionine. 2-Oxo-5-methylthiopentanoic acid + L-Amino acid <=> Homomethionine + 2-Oxo acid (R08622, EC 2.6.1.-). Catalysed by branched-chain amino acid aminotransferase: B18_10775.
L-Homocysteine <=> L-Methionine. 5-Methyltetrahydropteroyltri-L-glutamate + L-Homocysteine <=> Tetrahydropteroyltri-L-glutamate + L-Methionine (R04405, EC 2.1.1.14). Catalysed by 5-methyltetrahydropteroyltriglutamate--homocysteine methyltransferase: B18_21540.
D-Glycerate <=> 2-Phospho-D-glycerate. D-Glycerate + ATP <=> 2-Phospho-D-glycerate + ADP (R08572, EC 2.7.1.165). Catalysed by glycerate 2-kinase: B18_16905; glycerate 2-kinase: B18_19270.
2-Phospho-D-glycerate <=> Phosphoenolpyruvate. 2-Phospho-D-glycerate <=> Phosphoenolpyruvate + H2O (R00658, EC 4.2.1.11). Catalysed by enolase 1/2/3: B18_01160.
2-Phospho-D-glycerate <=> 3-Phospho-D-glycerate (R01518, EC 5.4.2.12). Catalysed by 2,3-bisphosphoglycerate-independent phosphoglycerate mutase: B18_10190.
Ammonia <=> Carbamoyl phosphate. ATP + Ammonia + HCO3- <=> ADP + Carbamoyl phosphate + H2O (R00150, EC 2.7.2.2). Catalysed by carbamate kinase: B18_09960.
Ammonia <=> L-Glutamine. L-Glutamine + H2O <=> L-Glutamate + Ammonia (R00256, EC 3.5.1.2, 3.5.1.38, 6.3.5.5). Catalysed by glutaminase: B18_19975; carbamoyl-phosphate synthase large subunit: B18_12170; carbamoyl-phosphate synthase small subunit: B18_12160; glutamin-(asparagin-)ase: B18_18425.
L-Proline <=> (S)-1-Pyrroline-5-carboxylate. L-Proline + NAD+ <=> (S)-1-Pyrroline-5-carboxylate + NADH + H+ (R01248, EC 1.5.1.2). Catalysed by pyrroline-5-carboxylate reductase: B18_05900.
L-Proline <=> (S)-1-Pyrroline-5-carboxylate. L-Proline + NADP+ <=> (S)-1-Pyrroline-5-carboxylate + NADPH + H+ (R01251, EC 1.5.1.2). Catalysed by pyrroline-5-carboxylate reductase: B18_05900.
L-Proline <=> (S)-1-Pyrroline-5-carboxylate. L-Proline + Quinone <=> (S)-1-Pyrroline-5-carboxylate + Hydroquinone (R01253, EC 1.5.5.2). Catalysed by RHH-type transcriptional regulator, proline utilization regulon repressor / proline dehydrogenase / delta 1-pyrroline-5-carboxylate dehydrogenase: B18_15510.
ATP + Glycerol <=> ADP + sn-Glycerol 3-phosphate (R00847, EC 2.7.1.30). Catalysed by glycerol kinase: B18_00880, B18_00895, B18_19210.
Links D-Glyceraldehyde and D-Glycerate. D-Glyceraldehyde + NAD+ + H2O <=> D-Glycerate + NADH + H+ (R01752, EC 1.2.1.3). Catalysed by aldehyde dehydrogenase (NAD+): B18_11365.
Links Triacylglycerol and 1,2-Diacyl-sn-glycerol. Triacylglycerol + H2O <=> 1,2-Diacyl-sn-glycerol + Fatty acid (R02250, EC 3.1.1.3). Catalysed by triacylglycerol lipase: B18_11810, B18_27265.
CDP-diacylglycerol <=> Phosphatidylserine. CDP-diacylglycerol + L-Serine <=> CMP + Phosphatidylserine (R01800, EC 2.7.8.8). Catalysed by CDP-diacylglycerol---serine O-phosphatidyltransferase: B18_12495.
Phosphatidylserine <=> Phosphatidylethanolamine. Phosphatidylserine <=> Phosphatidylethanolamine + CO2 (R02055, EC 4.1.1.65). Catalysed by phosphatidylserine decarboxylase: B18_11060.
